Cardiolipin Biosynthesis CL(i-14:0/a-13:0/a-13:0/i-20:0) (SMP0060862, PW061812)

Organism: Homo sapiens
Category: Disease

Description:
Cardiolipin (CL) is an important component of the inner mitochondrial membrane where it constitutes about 20% of the total lipid composition. It is essential for the optimal function of numerous enzymes that are involved in mitochondrial energy metabolism. (Wikipedia) Cardiolipin biosynthesis occurs mainly in the mitochondria, but there also exists an alternative synthesis route for CDP-diacylglycerol that takes place in the endoplasmic reticulum. This second route may supplement this pathway. All membrane-localized enzymes are coloured dark green in the image. First, dihydroxyacetone phosphate (or glycerone phosphate) from glycolysis is used by the cytosolic enzyme glycerol-3-phosphate dehydrogenase [NAD(+)] to synthesize sn-glycerol 3-phosphate. Second, the mitochondrial outer membrane enzyme glycerol-3-phosphate acyltransferase esterifies an acyl-group to the sn-1 position of sn-glycerol 3-phosphate to form 1-acyl-sn-glycerol 3-phosphate (lysophosphatidic acid or LPA). Third, the enzyme 1-acyl-sn-glycerol-3-phosphate acyltransferase converts LPA into phosphatidic acid (PA or 1,2-diacyl-sn-glycerol 3-phosphate) by esterifying an acyl-group to the sn-2 position of the glycerol backbone. PA is then transferred to the inner mitochondrial membrane to continue cardiolipin synthesis. Fourth, magnesium-dependent phosphatidate cytidylyltransferase catalyzes the conversion of PA into CDP-diacylglycerol. Fifth, CDP-diacylglycerol--glycerol-3-phosphate 3-phosphatidyltransferase synthesizes phosphatidylglycerophosphate (PGP). Sixth, phosphatidylglycerophosphatase and protein-tyrosine phosphatase dephosphorylates PGP to form phosphatidylglycerol (PG). Last, cardiolipin synthase catalyzes the synthesis of cardiolipin by transferring a phosphatidyl group from a second CDP-diacylglycerol to PG. It requires a divalent metal cation cofactor. Newly synthesized cardiolipins undergo remodeling, a process carried out by the enzyme tafazzin. A mutated tafazzin gene disrupts this post-synthetic remodeling and causes Barth syndrome (BTHS), an X-linked human disease (PMID: 16973164). BTHS patients seem to lack acyl specificity and consequently, many potential cardiolipin species can exist (PMID: 16226238).

Steps:
1. NADH + Dihydroxyacetone phosphate + Hydrogen Ion => NAD + Glycerol 3-phosphate; enzyme: Glycerol-3-phosphate dehydrogenase [NAD(+)], cytoplasmic (GPD1)
2. Isotetradecanoyl-CoA + Glycerol 3-phosphate => Coenzyme A + LPA(i-14:0/0:0); enzyme: Glycerol-3-phosphate acyltransferase 1, mitochondrial (GPAM)
3. LPA(i-14:0/0:0) + Anteisotridecanoyl-CoA => Coenzyme A + PA(i-14:0/a-13:0); enzyme: 1-acyl-sn-glycerol-3-phosphate acyltransferase epsilon (AGPAT5)
4. Cytidine triphosphate + PA(i-14:0/a-13:0) => CDP-DG(i-14:0/a-13:0) + Pyrophosphate; enzyme: Phosphatidate cytidylyltransferase 2 (CDS2); EC 2.7.7.41
5. CDP-DG(i-14:0/a-13:0) + Glycerol 3-phosphate => Cytidine monophosphate + PGP(i-14:0/a-13:0); enzyme: CDP-diacylglycerol--glycerol-3-phosphate 3-phosphatidyltransferase, mitochondrial (PGS1); EC 2.7.8.5
6. Water + PGP(i-14:0/a-13:0) => PG(i-14:0/a-13:0) + Phosphate; enzyme: Phosphatidylglycerophosphatase and protein-tyrosine phosphatase 1 (PTPMT1)
7. CDP-DG(a-13:0/i-20:0) + PG(i-14:0/a-13:0) => Cytidine monophosphate + CL(i-14:0/a-13:0/a-13:0/i-20:0); enzyme: Cardiolipin synthase (CRLS1)

Linked pathways:
Glycolysis via Dihydroxyacetone phosphate

Proteins:
Phosphatidate cytidylyltransferase 2 (CDS2, O95674); Cardiolipin synthase (CRLS1, Q9UJA2); CDP-diacylglycerol--glycerol-3-phosphate 3-phosphatidyltransferase, mitochondrial (PGS1, Q32NB8); Glycerol-3-phosphate acyltransferase 1, mitochondrial (GPAM, Q9HCL2); Glycerol-3-phosphate dehydrogenase [NAD(+)], cytoplasmic (GPD1, P21695); Phosphatidylglycerophosphatase and protein-tyrosine phosphatase 1 (PTPMT1, Q8WUK0); 1-acyl-sn-glycerol-3-phosphate acyltransferase epsilon (AGPAT5, Q9NUQ2)

Metabolites:
Anteisotridecanoyl-CoA; CDP-DG(a-13:0/i-20:0); CDP-DG(i-14:0/a-13:0); CL(i-14:0/a-13:0/a-13:0/i-20:0); Coenzyme A; Cytidine monophosphate; Cytidine triphosphate; Dihydroxyacetone phosphate; Glycerol 3-phosphate; Hydrogen Ion; Isotetradecanoyl-CoA; LPA(i-14:0/0:0); NAD; NADH; PA(i-14:0/a-13:0); PG(i-14:0/a-13:0); PGP(i-14:0/a-13:0); Phosphate; Pyrophosphate; Water

References:
PMID 16678169, PMID 21173190, PMID 22409430, PMID 18238778, PMID 16460752, PMID 24549054, PMID 7772607, PMID 14702039, PMID 17974005